One subsystem of SRR9219897.asm1 (Gibbons-Lab/2021_microbiome_course_data), a genome-scale metabolic model of an organism or community that the file does not name: 7 reactions and 3 genes.
The model file names no subsystems; reactions are grouped by the subsystem or pathway that their identifiers have in BiGG, VMH, KEGG or MetaCyc, so a group may be only a fragment of its pathway.

- L 2 Aminoadipate 6 semialdehyde + H2O + NAD+ => L 2 Aminoadipate + 2 H+ + NADH in the cytosol. L-aminoadipate-semialdehyde dehydrogenase (NADH) (EC 1.2.1.31), no gene assigned.
- 2 Oxoadipate + L-Glutamate <=> L 2 Aminoadipate + 2-Oxoglutarate in the cytosol. 2 aminoadipate transaminase (EC 2.6.1.39), encoded by k141_623_157.
- 5-Aminopentanoate + 2-Oxoglutarate <=> L-Glutamate + 5-Oxopentanoate in the cytosol. 5-aminopentanoate:2-oxoglutarate aminotransferase (EC 2.6.1.48), no gene assigned.
- H2O + NAD+ + 5-Oxopentanoate <=> Glutarate + 2 H+ + NADH in the cytosol. Glutarate-semialdehyde:NAD+ oxidoreductase (EC 1.2.1.20), encoded by k141_1617_20.
- ATP + CoA + Glutarate => ADP + Glutaryl-CoA mitochondria + Phosphate in the cytosol. Glutaryl-CoA synthetase (EC 6.2.1.6), no gene assigned.
- S-Glutaryldihydrolipoamide + CoA <=> Dihydrolipoamide + Glutaryl-CoA mitochondria in the cytosol. Glutaryl CoAdihydrolipoamide S succinyltransferase (EC 2.3.1.61), encoded by k141_623_114.
- 2 Oxoadipate + H+ + Lipoamide => S-Glutaryldihydrolipoamide + CO2 in the cytosol. 2 Oxoadipatelipoamde 2 oxidoreductase decarboxylating and acceptor succinylating (EC 1.2.4.2), encoded by k141_623_114.

Subsystem: Lysine metabolism